Aflatoxin biosynthesis in Corynebacterium glutamicum (strain ATCC 13032 / K051)
Subsystem of Path2Models BMID000000142410, a genome-scale metabolic model of Corynebacterium glutamicum (strain ATCC 13032 / K051). It holds 1 reaction and 2 genes.
The model assigns no subsystems; reactions are grouped by the KEGG pathway of their KEGG reaction, so a group may be only a fragment of its pathway. Arrows are two-way because the pipeline did not curate directions.

reaction | equation | compartment | EC | gene rule | PMID
Acetyl-CoA:carbon-dioxide ligase (ADP-forming) | H(+) + malonyl-CoA(5-) + ADP + phosphate <-> acetyl-CoA(4-) + ATP + bicarbonate | intracellular | 6.4.1.2 | WA5_0797 or WA5_0670 | -

Genes: WA5_0797, WA5_0670